AGORA2 Streptococcus agalactiae CCUG 44140: genome-scale metabolic model of Streptococcus agalactiae CCUG 44140 (version 2.01)
AGORA2 reconstructs the metabolism of human-associated microbes: drafts from KBase/ModelSEED refined with the DEMETER pipeline (Heinken et al. 2023, PMID 36658342).

The model has 2213 reactions, 1989 metabolites and 891 genes. Metabolites by compartment: cytosol 1522, extracellular space 467.

Subsystems (reactions, genes):
- Exchange/demand reaction: 481, 122
- Transport, extracellular: 474, 126
- Drug metabolism: 174, 3
- Glycerophospholipid metabolism: 132, 43
- Fatty acid synthesis: 120, 9
- Nucleotide interconversion: 70, 50
- Cell wall biosynthesis: 60, 33
- Glycolysis/gluconeogenesis: 34, 46
- Folate metabolism: 29, 28
- Xenobiotics metabolism: 27, 22
- Methionine and cysteine metabolism: 24, 31
- Pyruvate metabolism: 23, 38
- Pyrimidine synthesis: 22, 20
- Ubiquinone and other terpenoid-quinone biosynthesis: 20, 2
- Pentose phosphate pathway: 19, 33
- Pentose and glucuronate interconversions: 19, 24
- Aminosugar metabolism: 19, 27
- Starch and sucrose metabolism: 19, 12
- Arginine and proline metabolism: 18, 28
- Peptide metabolism: 18, 3
- Glycine, serine, alanine, and threonine metabolism: 17, 18
- Fructose and mannose metabolism: 16, 24
- Flavonoid, isoflavonoid, and polyphenol metabolism: 16, 12
- Purine catabolism: 14, 17
- NAD metabolism: 14, 17
- Vitamin B2 metabolism: 13, 15
- Histidine metabolism: 13, 6
- Reactions with no subsystem: 13, 18
- Pyrimidine catabolism: 12, 13
- Valine, leucine, and isoleucine metabolism: 12, 6
- Phenylalanine metabolism: 12, 15
- Fatty acid oxidation: 11, 11
- Purine synthesis: 11, 11
- CoA synthesis: 10, 11
- Propanoate metabolism: 10, 18
- Vitamin B12 metabolism: 10, 0
- Thiamine metabolism: 10, 17
- Galactose metabolism: 9, 10
- Miscellaneous: 9, 12
- Alanine and aspartate metabolism: 8, 8
- Terpenoid backbone biosynthesis: 8, 6
- Vitamin B6 metabolism: 7, 7
- Beta-alanine metabolism: 7, 11
- Heme synthesis: 7, 1
- Squalene and cholesterol synthesis: 7, 14
- Tryptophan metabolism: 6, 6
- Lysine metabolism: 6, 6
- Glutamate metabolism: 6, 6
- Inositol phosphate metabolism: 6, 5
- Butanoate metabolism: 5, 10
- Sulfur metabolism: 5, 10
- Glutathione metabolism: 5, 7
- Urea cycle: 5, 6
- Nucleotide salvage pathway: 4, 8
- Nucleotide sugar metabolism: 4, 9
- Bile acid metabolism: 4, 6
- Tetrahydrobiopterin metabolism: 4, 4
- Cholesterol metabolism: 4, 3
- O-glycan degradation: 4, 1
- Glyoxylate and dicarboxylate metabolism: 4, 4
- Vitamin A metabolism: 4, 6
- Tyrosine metabolism: 3, 8
- Ascorbate and aldarate metabolism: 3, 5
- Geraniol degradation: 3, 5
- Fatty acid biosynthesis: 3, 1
- Zeatin biosynthesis: 2, 2
- Toluene degradation: 2, 2
- Aminobenzoate degradation: 2, 2
- Plant polysaccharide degradation: 2, 2
- N-glycan degradation: 2, 1
- Biotin metabolism: 2, 5
- Atrazine degradation: 2, 4
- C5-branched dibasic acid metabolism: 2, 4
- tRNA Charging: 2, 1
- Bile acid synthesis: 2, 4
- Lipopolysaccharide biosynthesis: 2, 3
- Histone phosphorylation: 2, 4
- Limonene and pinene degradation: 2, 2
- Unassigned: 2, 6
- Selenoamino acid metabolism: 2, 4
- ROS detoxification: 2, 2
- Taurine and hypotaurine metabolism: 2, 5
- Others: 2, 5
- Benzoate degradation: 1, 1
- Carbon fixation pathways in prokaryotes: 1, 1
- Steroid metabolism: 1, 1
- Sphingolipid metabolism: 1, 2
- Biosynthesis of siderophore group nonribosomal peptides: 1, 3
- Primary amine metabolism: 1, 3
- Citric acid cycle: 1, 2
- Cyanoamino acid metabolism: 1, 2
- Oxidative phosphorylation: 1, 2
- Lipoate metabolism: 1, 2
- CoA catabolism: 1, 1